One subsystem of filtered-Reactions.tbl (DriesClose/Validation-PaRMMoSaHN), a genome-scale metabolic model of an organism or community that the file does not name: 6 reactions and 1 gene.

reaction | equation | compartment | EC | gene rule | PMID
ATP:NAD+ 2'-phosphotransferase | ATP + NAD => H+ + ADP + NADP | cytosol | 2.7.1.23 | KDHFCO_02020 | -
NAD kinase (GTP) | NAD + GTP => H+ + NADP + GDP | cytosol | 2.7.1.23 | KDHFCO_02020 | -
NAD kinase (dATP) | NAD + dATP => H+ + NADP + dADP | cytosol | 2.7.1.23 | KDHFCO_02020 | -
NAD kinase (dGTP) | NAD + dGTP => H+ + NADP + dGDP | cytosol | 2.7.1.23 | KDHFCO_02020 | -
NAD kinase (dCTP) | NAD + dCTP => H+ + NADP + dCDP | cytosol | 2.7.1.23 | KDHFCO_02020 | -
NAD kinase (dTTP) | NAD + TTP => H+ + NADP + dTDP | cytosol | 2.7.1.23 | KDHFCO_02020 | -

Subsystem: PWY-8148